1520808.0 (lanl/friendlyNets): genome-scale metabolic model of Butyrivibrio sp. INlla14
File 1520808.0.xml in the GitHub repository lanl/friendlyNets.

The model has 1031 reactions, 1011 metabolites and 704 genes. Metabolites by compartment: cytosol 920, extracellular space 91.
The model file names no subsystems; reactions are grouped by the subsystem or pathway that their identifiers have in BiGG, VMH, KEGG or MetaCyc, so a group may be only a fragment of its pathway.

Subsystems (reactions, genes):
- Reactions with no subsystem: 235, 189
- Transport: 100, 111
- Exchange and demand reactions: 94, 0
- Purine metabolism: 59, 41
- Pyrimidine metabolism: 56, 36
- Porphyrin and chlorophyll metabolism: 29, 15
- Fatty acid biosynthesis: 23, 15
- Arginine and proline metabolism: 18, 24
- Phenylalanine, tyrosine and tryptophan biosynthesis: 18, 16
- Glycine, serine and threonine metabolism: 17, 15
- Cysteine and methionine metabolism: 16, 17
- Pentose and glucuronate interconversions: 16, 14
- Amino sugar and nucleotide sugar metabolism: 15, 17
- Lysine biosynthesis: 14, 9
- Terpenoid backbone biosynthesis: 14, 9
- Nicotinate and nicotinamide metabolism: 13, 12
- Pentose phosphate pathway: 13, 17
- Galactose metabolism: 13, 18
- Glycolysis / Gluconeogenesis: 12, 17
- Starch and sucrose metabolism: 12, 22
- Alanine, aspartate and glutamate metabolism: 12, 24
- Ubiquinone and other terpenoid-quinone biosynthesis: 12, 4
- Pantothenate and CoA biosynthesis: 11, 7
- Fructose and mannose metabolism: 10, 7
- Histidine metabolism: 10, 14
- Valine, leucine and isoleucine biosynthesis: 10, 11
- Riboflavin metabolism: 9, 5
- One carbon pool by folate: 9, 7
- biotin biosynthesis I: 9, 5
- Thiamine metabolism: 8, 6
- Peptidoglycan biosynthesis: 7, 4
- Citrate cycle (TCA cycle): 7, 6
- Fatty acid elongation: 7, 3
- Propanoate metabolism: 7, 10
- Pyruvate metabolism: 7, 9
- Streptomycin biosynthesis: 6, 7
- Valine, leucine and isoleucine degradation: 6, 5
- Biotin metabolism: 6, 2
- Glycerophospholipid metabolism: 5, 3
- Vitamin B6 metabolism: 5, 3
- Glyoxylate and dicarboxylate metabolism: 4, 8
- Methane metabolism: 4, 6
- Butanoate metabolism: 4, 6
- Carbon fixation in photosynthetic organisms: 3, 3
- D-Glutamine and D-glutamate metabolism: 3, 3
- Glutathione metabolism: 3, 5
- ubiquinol-8 biosynthesis (eukaryotic): 3, 0
- glycine biosynthesis II: 3, 0
- Benzoate degradation: 2, 2
- Lysine degradation: 2, 1
- Taurine and hypotaurine metabolism: 2, 2
- Inositol phosphate metabolism: 2, 1
- Fatty Acid Degradation: 2, 3
- Phenylalanine metabolism: 2, 5
- D-Alanine metabolism: 2, 2
- long-chain fatty acid activation: 2, 2
- enterobacterial common antigen biosynthesis: 2, 1
- Folate biosynthesis: 2, 1
- superpathway of chorismate metabolism: 2, 0
- L-methionine biosynthesis I: 2, 0
- S-adenosyl-L-methionine cycle I: 1, 1
- superpathway of (Kdo)2-lipid A biosynthesis: 1, 1
- (aminomethyl)phosphonate degradation: 1, 2
- 2-deoxy-D-glucose 6-phosphate degradation: 1, 1
- L-lysine biosynthesis I: 1, 1
- superoxide radicals degradation: 1, 1
- rubber biosynthesis: 1, 1
- glycerol degradation V: 1, 3
- ATP biosynthesis: 1, 17
- ophiobolin F biosynthesis: 1, 1
- Sulfur metabolism: 1, 2
- Glycerolipid metabolism: 1, 1
- Caprolactam degradation: 1, 1
- Lipopolysaccharide biosynthesis: 1, 3
- 9-decynoate biosynthesis: 1, 3
- sedoheptulose bisphosphate bypass: 1, 4
- superpathway of fucose and rhamnose degradation: 1, 1
- thiamine diphosphate biosynthesis I (E. coli): 1, 1
- S-methyl-5'-thioadenosine degradation III: 1, 1
- methylerythritol phosphate pathway I: 1, 1
- UDP-N-acetyl-beta-L-fucosamine biosynthesis: 1, 1
- glycogen degradation I: 1, 2
- Nitrogen metabolism: 1, 0
- Tryptophan metabolism: 1, 0
- L-lysine degradation VII: 1, 0
- poly(ribitol phosphate) wall teichoic acid biosynthesis I (B. subtilis): 1, 0
- pyridoxal 5'-phosphate biosynthesis II: 1, 0
- L-histidine degradation V: 1, 0
- mixed acid fermentation: 1, 0
- L-cysteine degradation II: 1, 0

Biomass reaction biomass: 0.00719528 Siroheme + 0.00719528 Mn2+ + 0.0251172 Phosphatidylglycerol dioctadecanoyl + 0.00719528 Heme + 0.0251172 Stearoylcardiolipin (B. subtilis) + 0.00309563 Stearoyllipoteichoic acid (n=24), linked, N-acetyl-D-glucosamine + 0.00309563 tcam + 0.00309563 Stearoyllipoteichoic acid (n=24), linked, D-alanine substituted + 0.00719528 Cl- + 0.00719528 2-Demethylmenaquinone 8 + 0.0116907 dGTP + 0.00719528 S-Adenosyl-L-methionine + 0.409331 Glycine + 0.176189 L-Phenylalanine + RNA transcription + Protein biosynthesis + 0.161028 L-Proline + 0.00719528 Calomide + 0.00719528 Tetrahydrofolate + 0.00719528 FAD + 0.0544956 L-Tryptophan + 0.0151845 TTP + 0.0424026 GTP + 0.00309563 glycerol teichoic acid (n=45), linked, unsubstituted + 0.11104 L-Tyrosine + 0.186842 L-Threonine + 0.00309563 Stearoyllipoteichoic acid (n=24), linked, unsubstituted + 0.267561 L-Alanine + 0.00719528 Sulfate + 0.0261242 CTP + 0.00309563 Stearoyllipoteichoic acid (n=24), linked, glucose substituted + 0.261005 L-Glutamine + 0.0251172 phosphatidylethanolamine dioctadecanoyl + 41.2914 ATP + 0.00719528 NADP + 0.056954 L-Cysteine + 0.00719528 Fe2+ + 0.00719528 BIOT + 0.193398 L-Arginine + 0.00719528 Putrescine + 0.34746 L-Leucine + 0.00719528 UDP-N-acetylglucosamine + 0.00719528 CoA + 0.00719528 ACP + 0.00719528 Spermidine + 0.148326 L-Aspartate + 0.00719528 TPP + 0.00309563 glycerol teichoic acid (n=45), linked, D-ala substituted + 0.00719528 Mg + 0.00309563 Bactoprenyl diphosphate + 0.00719528 NAD + DNA replication + 0.261005 L-Glutamate + 0.00309563 Peptidoglycan polymer (n subunits) + 0.0151845 dATP + 0.00719528 FMN + 0.00719528 Ca2+ + 0.00719528 K+ + 0.216753 L-Serine + 0.00719528 GSH + 0.00719528 Zn2+ + 0.00719528 Menaquinone 8 + 0.307716 L-Valine + 0.148326 L-Asparagine + 41.257 H+ + 0.0819482 L-Histidine + 0.113498 L-Methionine + 0.0116907 dCTP + 0.00719528 Riboflavin + 0.270429 L-Isoleucine + 0.0282247 UTP + 0.00719528 5-Methyltetrahydrofolate + 0.00719528 fe3 + 0.323695 L-Lysine + 0.00719528 10-Formyltetrahydrofolate + 0.00309563 glycerol teichoic acid (n=45), linked, glucose substituted + 0.00719528 Ubiquinone-8 + 0.00719528 Co2+ + 0.00719528 Cu2+ + 0.00719528 Pyridoxal phosphate => 0.00719528 Cobinamide + 0.00719528 apo-ACP + Biomass + 41.2498 Phosphate + 0.00719528 Dimethylbenzimidazole + 41.257 ADP + 0.0123825 Peptidoglycan polymer (n-1 subunits) + 45.354 H2O + 0.184897 PPi